SRR9220022.asm1 (Gibbons-Lab/2021_microbiome_course_data): Inorganic Ion Transport and Metabolism
Organism: an organism or community that the file does not name
64 reactions and 85 genes.
The model file names no subsystems; reactions are grouped by the subsystem or pathway that their identifiers have in BiGG, VMH, KEGG or MetaCyc, so a group may be only a fragment of its pathway.

reaction | equation | compartment | EC | gene rule | PMID
Calcium / sodium antiporter (1:1) | Calcium [cytosol] + Sodium [periplasm] ⇌ Calcium [periplasm] + Sodium [cytosol] | several | - | k141_987_66 | -
Chloride transport out via proton antiport (2:1) (periplasm) | 2 Chloride [cytosol] + H+ [periplasm] → 2 Chloride [periplasm] + H+ [cytosol] | several | - | k141_1279_29 or k141_533_47 | -
Copper (Cu+2) ABC transporter (periplasm) | ATP [cytosol] + Copper [cytosol] + H2O [cytosol] → ADP [cytosol] + Copper [periplasm] + H+ [cytosol] + Phosphate [cytosol] | several | 3.6.3.4 | k141_494_128 or k141_494_133 or k141_974_81 | -
23dhbsz3  Fe III import | 2-3-dihydroxybenzoylserine trimer-Fe-III [extracellular space] + H+ [periplasm] → 2-3-dihydroxybenzoylserine trimer-Fe-III [periplasm] + H+ [cytosol] | several | - | k141_1042_11 or k141_1282_7 | -
23dhbsz3 Fe III transport via ABC system periplasm | ATP [cytosol] + 2-3-dihydroxybenzoylserine trimer-Fe-III [periplasm] + H2O [cytosol] → ADP [cytosol] + 2-3-dihydroxybenzoylserine trimer-Fe-III [cytosol] + H+ [cytosol] + Phosphate [cytosol] | several | - | k141_1502_23 and k141_1502_24 and k141_1502_25 | -
Fe3dhbzs3 Fe III reduction and offloading | 2 2-3-dihydroxybenzoylserine trimer-Fe-III + Reduced FMN → 2 2-3-dihydroxybenzoylserine trimer + 2 Fe2+ + FMN C17H19N4O9P + 4 H+ | cytosol | - | - | -
23DHBS polymer hydrolase | 2-3-dihydroxybenzoylserine trimer + H2O → 2-3-dihydroxybenzoylserine dimer + 2,3-dihydroxybenzoylserine + H+ | cytosol | - | - | -
23DHBS polymer hydrolase | 2-3-dihydroxybenzoylserine dimer + H2O → 2 2,3-dihydroxybenzoylserine + H+ | cytosol | - | - | -
Iron (Fe+2) transport out via proton antiport (periplasm) | Fe2+ [cytosol] + H+ [periplasm] → Fe2+ [periplasm] + H+ [cytosol] | several | - | k141_882_48 | -
Iron (II) transport via ABC system (periplasm) | ATP [cytosol] + Fe2+ [periplasm] + H2O [cytosol] → ADP [cytosol] + Fe2+ [cytosol] + H+ [cytosol] + Phosphate [cytosol] | several | - | k141_170_101 or k141_974_8 or (k141_608_83 and k141_608_84 and k141_608_85) | -
Ferroxidase | 4 Fe2+ + 4 H+ + O2 → 4 Iron (Fe3+) + 2 H2O | cytosol | 1.16.3.1 | k141_974_49 | -
Iron (II) transport in via proton symport (periplasm) | Fe2+ [periplasm] + H+ [periplasm] → Fe2+ [cytosol] + H+ [cytosol] | several | - | k141_494_63 or k141_826_33 | -
Ferroxidase | 4 Fe2+ + 4 H+ + O2 → 4 Iron (Fe3+) + 2 H2O | periplasm | 1.16.3.1 | - | -
Iron (III) transport via ABC system (periplasm to cytoplasm) | ATP [cytosol] + Iron (Fe3+) [periplasm] + H2O [cytosol] → ADP [cytosol] + Iron (Fe3+) [cytosol] + H+ [cytosol] + Phosphate [cytosol] | several | 3.6.3.30 | k141_170_159 or k141_80_29 or (k141_558_105 and k141_80_29) | -
Iron transport from ferric-dicitrate via ABC system (periplasm) | ATP [cytosol] + Fe(III)dicitrate [periplasm] + H2O [cytosol] → ADP [cytosol] + 2 Citrate [cytosol] + Iron (Fe3+) [cytosol] + H+ [cytosol] + Phosphate [cytosol] | several | - | k141_1492_23 or k141_1502_23 or k141_847_62 or (k141_847_60 and k141_847_62) or (k141_1502_23 and k141_1502_24 and k141_974_133) | -
Fe-enterobactin transport via ABC system (periplasm) | ATP [cytosol] + Fe-enterobactin [periplasm] + H2O [cytosol] → ADP [cytosol] + Fe-enterobactin [cytosol] + H+ [cytosol] + Phosphate [cytosol] | several | 3.6.3.34 | k141_1502_23 and k141_1502_24 and k141_1502_25 | -
Fe-enterobactin reduction via nadph | 2 Fe-enterobactin + NADPH → 2 Enterochelin + 2 Fe2+ + H+ + NADP+ | cytosol | - | - | -
Enterochelin transport (secretion periplasm) | Enterochelin [periplasm] + H+ [periplasm] → Enterochelin [extracellular space] + H+ [cytosol] | several | - | - | -
Hydrogen sulfide oxidation | Hydrogen sulfide + 2 O2 → 2 H+ + Sulfate | cytosol | - | none (spontaneous) | -
Mercury (Hg+2) ABC transporter (periplasm) | ATP [cytosol] + H2O [cytosol] + Mercury charged 2 [cytosol] → ADP [cytosol] + H+ [cytosol] + Mercury charged 2 [periplasm] + Phosphate [cytosol] | several | - | k141_494_128 or k141_974_81 | -
Mercury (Hg+2) transport out via proton antiport (periplasm) | H+ [periplasm] + Mercury charged 2 [cytosol] → H+ [cytosol] + Mercury charged 2 [periplasm] | several | - | k141_882_48 | -
Magnesium (+2) transport in via diffusion | Magnesium [periplasm] → Magnesium [cytosol] | several | - | k141_1305_1 or k141_916_9 | -
Magnesium (Mg+2) ABC transporter (ubtake, periplasm) | ATP [cytosol] + H2O [cytosol] + Magnesium [periplasm] → ADP [cytosol] + H+ [cytosol] + Magnesium [cytosol] + Phosphate [cytosol] | several | 3.6.3.2 | k141_597_43 or k141_835_30 or (k141_170_53 and k141_445_83) | -
Sodium proton antiporter (H:NA is 2) (periplasm) | 2 H+ [periplasm] + Sodium [cytosol] → 2 H+ [cytosol] + Sodium [periplasm] | several | - | k141_826_26 | -
Sodium transport out via proton antiport (cytoplasm to periplasm) | H+ [periplasm] + Sodium [cytosol] → H+ [cytosol] + Sodium [periplasm] | several | - | k141_241_144 or k141_361_74 or k141_785_8 or k141_882_171 or k141_974_15 | -
Ammonia reversible transport (periplasm) | Ammonium [periplasm] ⇌ Ammonium [cytosol] | several | - | k141_702_5 or k141_826_105 (can also be spontaneous) | -
O2 transport via diffusion (periplasm) | O2 [periplasm] ⇌ O2 [cytosol] | several | - | none (spontaneous) | -
Phosphate export via facillated diffusion (periplasm) | Phosphate [cytosol] → Phosphate [periplasm] | several | - | k141_1400_21 | -
Phosphate transport via ABC system (uptake, periplasm) | ATP [cytosol] + H2O [cytosol] + Phosphate [periplasm] → ADP [cytosol] + H+ [cytosol] + 2 Phosphate [cytosol] | several | 3.6.3.27 | (k141_430_18 and k141_430_19 and k141_430_20) or (k141_430_18 and k141_430_19 and k141_430_20 and k141_675_9) | -
Salmochelin s2 Fe III import | H+ [periplasm] + Salmochelin-S2-Fe-III [extracellular space] → H+ [cytosol] + Salmochelin-S2-Fe-III [periplasm] | several | - | k141_1282_7 | -
Salmochelin s2 Fe III transport via ABC system periplasm | ATP [cytosol] + H2O [cytosol] + Salmochelin-S2-Fe-III [periplasm] → ADP [cytosol] + H+ [cytosol] + Phosphate [cytosol] + Salmochelin-S2-Fe-III [cytosol] | several | - | k141_1502_23 and k141_1502_24 and k141_1502_25 | -
Salmochelin s2 Fe III reduction and offloading | FADH2 + 2 Salmochelin-S2-Fe-III → FAD + 2 Fe2+ + 4 H+ + 2 Salmochelin-S2 | cytosol | - | - | -
Salmochelin s2 hydrolase | H2O + Salmochelin-S2 → Salmochelin-S1 + Salmochelin-SX | cytosol | - | - | -
Salmochelin s1 hydrolase | H2O + Salmochelin-S1 → 2,3-dihydroxybenzoylserine + Salmochelin-SX + H+ | cytosol | - | - | -
Salmochelin S4 Fe III transport via ABC system periplasm | ATP [cytosol] + H2O [cytosol] + Salmochelin-S4-Fe-III [periplasm] → ADP [cytosol] + H+ [cytosol] + Phosphate [cytosol] + Salmochelin-S4-Fe-III [cytosol] | several | - | k141_1502_23 and k141_1502_24 and k141_1502_25 | -
Salmochelin S4 Fe III reduction Fe III unloading | FADH2 + 2 Salmochelin-S4-Fe-III → FAD + 2 Fe2+ + 4 H+ + 2 Salmochelin-S4 | cytosol | - | - | -
Salmochelin S4 transport secretion periplasm | H+ [periplasm] + Salmochelin-S4 [periplasm] → H+ [cytosol] + Salmochelin-S4 [extracellular space] | several | - | - | -
Selenite transport via diffusion, cytosol | Selenite [extracellular space] ⇌ Selenite [cytosol] | several | - | - | -
Selenatenate transport via ABC system (periplasm) | ATP [cytosol] + H2O [cytosol] + Selenate [periplasm] → ADP [cytosol] + H+ [cytosol] + Phosphate [cytosol] + Selenate [cytosol] | several | - | k141_255_47 or k141_277_46 or k141_672_3 or (k141_1493_25 and k141_512_3 and k141_972_67) | -
Selenate transport via proton symport (periplasm) | 2 H+ [periplasm] + Selenate [periplasm] → 2 H+ [cytosol] + Selenate [cytosol] | several | - | (k141_1493_25 and k141_972_67) or (k141_1493_25 and k141_512_3 and k141_972_67) | -
Selenite ABC transporter (periplasm) | ATP [cytosol] + H2O [cytosol] + Selenite [periplasm] → ADP [cytosol] + H+ [cytosol] + Phosphate [cytosol] + Selenite [cytosol] | several | - | k141_1493_25 and k141_512_3 and k141_972_67 | -
Selenite transport via proton symport (periplasm) | H+ [periplasm] + Selenite [periplasm] → H+ [cytosol] + Selenite [cytosol] | several | - | (k141_1493_25 and k141_972_67) or (k141_1493_25 and k141_512_3 and k141_972_67) | -
Sulfate transport in via proton symport (periplasm to cytoplasm) | H+ [periplasm] + Sulfate [periplasm] → H+ [cytosol] + Sulfate [cytosol] | several | - | k141_1399_50 or k141_987_15 | -
Sulfate transport via ABC system (periplasm) | ATP [cytosol] + H2O [cytosol] + Sulfate [periplasm] → ADP [cytosol] + H+ [cytosol] + Phosphate [cytosol] + Sulfate [cytosol] | several | 3.6.3.25 | k141_1314_87 or k141_1399_34 or k141_255_47 or k141_430_19 or (k141_1314_87 and k141_882_150) or (k141_1493_25 and k141_972_67) or (k141_170_104 and k141_494_39) or (k141_255_47 and k141_972_67) or (k141_1493_25 and k141_512_3 and k141_972_67) | -
Thiosulfate transport via ABC system (periplasm) | ATP [cytosol] + H2O [cytosol] + Thiosulfate [periplasm] → ADP [cytosol] + H+ [cytosol] + Phosphate [cytosol] + Thiosulfate [cytosol] | several | 3.6.3.25 | k141_1399_34 or k141_255_47 or (k141_1493_25 and k141_972_67) or (k141_255_47 and k141_972_67) or (k141_1493_25 and k141_512_3 and k141_972_67) | -
Cadmium (Cd+2) ABC transporter (periplasm) | ATP [cytosol] + Cadmium [cytosol] + H2O [cytosol] → ADP [cytosol] + Cadmium [periplasm] + H+ [cytosol] + Phosphate [cytosol] | several | 3.6.3.3, 3.6.3.46 | k141_494_128 or k141_494_133 or k141_974_81 | -
Cadmium (+2) transport in via permease (no H+) | Cadmium [periplasm] → Cadmium [cytosol] | several | - | - | -
Cadmium (Cd+2) transport out via proton antiport (periplasm) | Cadmium [cytosol] + H+ [periplasm] → Cadmium [periplasm] + H+ [cytosol] | several | - | k141_1399_148 or k141_826_143 or k141_882_48 | -
Cobalt (Co+2) ABC transporter (periplasm) | ATP [cytosol] + Co2+ [cytosol] + H2O [cytosol] → ADP [cytosol] + Co2+ [periplasm] + H+ [cytosol] + Phosphate [cytosol] | several | - | k141_494_128 or k141_972_12 or k141_974_81 or (k141_847_37 and k141_847_39) | -
Cobalt transport in via permease (no H+) | Co2+ [periplasm] → Co2+ [cytosol] | several | - | k141_1305_1 | -
Cobalt (Co+2) transport out via proton antiport (periplasm) | Co2+ [cytosol] + H+ [periplasm] → Co2+ [periplasm] + H+ [cytosol] | several | - | k141_1399_148 or k141_826_143 or k141_882_48 | -
Cobalt II transport via ABC system periplasm I | ATP [cytosol] + Co2+ [periplasm] + H2O [cytosol] → ADP [cytosol] + Co2+ [cytosol] + H+ [cytosol] + Phosphate [cytosol] | several | - | k141_847_38 or (k141_847_37 and k141_847_39) | -
Potassium ABC transporter (periplasm) | ATP [cytosol] + H2O [cytosol] + Potassium [periplasm] → ADP [cytosol] + H+ [cytosol] + Potassium [cytosol] + Phosphate [cytosol] | several | 3.6.3.10, 3.6.3.12 | (k141_916_181 and k141_916_182) or (k141_916_180 and k141_916_181 and k141_916_182) or (k141_916_178 and k141_916_180 and k141_916_181 and k141_916_182) | -
Potassium transport out via proton antiport (periplasm) | H+ [periplasm] + Potassium [cytosol] → H+ [cytosol] + Potassium [periplasm] | several | - | k141_361_74 or k141_514_82 or k141_882_171 or k141_974_72 or k141_999_31 | -
Potassium transport in via proton symport (periplasm) | H+ [periplasm] + Potassium [periplasm] → H+ [cytosol] + Potassium [cytosol] | several | - | k141_194_58 or k141_361_76 or k141_445_86 or k141_597_15 or k141_999_22 or (k141_361_76 and k141_999_21) | -
Manganese (Mn+2) transport out via proton antiport (periplasm) | H+ [periplasm] + Manganese [cytosol] → H+ [cytosol] + Manganese [periplasm] | several | - | k141_1399_148 or k141_826_143 or k141_882_48 | -
Manganese Mn2 transport via ABC system periplasm | ATP [cytosol] + H2O [cytosol] + Manganese [periplasm] → ADP [cytosol] + H+ [cytosol] + Manganese [cytosol] + Phosphate [cytosol] | several | 3.6.3.35 | (k141_277_106 and k141_456_3) or (k141_277_104 and k141_277_105 and k141_916_66) or (k141_277_105 and k141_608_83 and k141_608_84) or (k141_456_3 and k141_608_83 and k141_608_84) or (k141_608_83 and k141_608_84 and k141_608_85) | -
Nickle (Ni+2) ABC transporter (periplasm) | ATP [cytosol] + H2O [cytosol] + Nickel [cytosol] → ADP [cytosol] + H+ [cytosol] + Nickel [periplasm] + Phosphate [cytosol] | several | 3.6.3.24 | k141_494_128 or k141_974_81 | -
Nickel (+2) transport in via permease (no H+) | Nickel [periplasm] → Nickel [cytosol] | several | - | k141_1305_1 | -
Nickle (Ni+2) transport out via proton antiport (periplasm) | H+ [periplasm] + Nickel [cytosol] → H+ [cytosol] + Nickel [periplasm] | several | - | k141_1399_148 or k141_826_143 or k141_882_48 | -
Nickel transport via ABC system (uptake, periplasm) | ATP [cytosol] + H2O [cytosol] + Nickel [periplasm] → ADP [cytosol] + H+ [cytosol] + Nickel [cytosol] + Phosphate [cytosol] | several | 3.6.3.24 | k141_835_30 or k141_847_37 or k141_847_50 or (k141_399_6 and k141_847_50) or (k141_847_37 and k141_847_39) | -
Zinc (Zn+2) ABC transporter, efflux (periplasm) | ATP [cytosol] + H2O [cytosol] + Zinc [cytosol] → ADP [cytosol] + H+ [cytosol] + Phosphate [cytosol] + Zinc [periplasm] | several | 3.6.3.5 | k141_494_128 or k141_494_133 or k141_972_12 or k141_974_81 | -
Zinc (Zn+2) transport via ABC system (periplasm) | ATP [cytosol] + H2O [cytosol] + Zinc [periplasm] → ADP [cytosol] + H+ [cytosol] + Phosphate [cytosol] + Zinc [cytosol] | several | 3.6.3.5 | k141_277_106 or (k141_277_106 and k141_456_3) or (k141_456_3 and k141_916_66) or (k141_277_104 and k141_277_105 and k141_916_66) | -
Zinc (Zn+2) transport out via proton antiport (periplasm) | H+ [periplasm] + Zinc [cytosol] → H+ [cytosol] + Zinc [periplasm] | several | - | k141_1399_148 or k141_826_143 or k141_882_48 | -

Genes: k141_987_66, k141_494_128, k141_494_133, k141_974_81, k141_1399_148, k141_826_143, k141_882_48, k141_1279_29, k141_533_47, k141_972_12, k141_847_37, k141_847_39, k141_1305_1, k141_847_38, k141_1502_23, k141_1502_24, k141_1502_25, k141_1042_11, k141_1282_7, k141_170_101, k141_974_8, k141_608_83, k141_608_84, k141_608_85, k141_494_63, k141_826_33, k141_1492_23, k141_847_62, k141_847_60, k141_974_133, k141_170_159, k141_80_29, k141_558_105, k141_974_49, k141_916_181, k141_916_182, k141_916_180, k141_916_178, k141_194_58, k141_361_76, k141_445_86, k141_597_15, k141_999_22, k141_999_21, k141_361_74, k141_514_82, k141_882_171, k141_974_72, k141_999_31, k141_916_9, k141_597_43, k141_835_30, k141_170_53, k141_445_83, k141_277_106, k141_456_3, k141_277_104, k141_277_105, k141_916_66, k141_826_26, k141_241_144, k141_785_8, k141_974_15, k141_702_5, k141_826_105, k141_847_50, k141_399_6, k141_1400_21, k141_430_18, k141_430_19, k141_430_20, k141_675_9, k141_255_47, k141_277_46, k141_672_3, k141_1493_25, k141_512_3, k141_972_67, k141_1399_50, k141_987_15, k141_1314_87, k141_1399_34, k141_882_150, k141_170_104, k141_494_39